Lysine biosynthesis in an organism or community that the file does not name
Subsystem of SRR9220434.asm1 (Gibbons-Lab/2021_microbiome_course_data), a genome-scale metabolic model of an organism or community that the file does not name. It holds 3 reactions and 3 genes.
The model file names no subsystems; reactions are grouped by the subsystem or pathway that their identifiers have in BiGG, VMH, KEGG or MetaCyc, so a group may be only a fragment of its pathway.

reaction | equation | compartment | EC | gene rule | PMID
ADAPAT: E N-acetyl-L,L-diaminopimelate aminotransferase | L-Glutamate + N-Acetyl-L-2-amino-6-oxopimelate ⇌ 2-Oxoglutarate + N6-Acetyl-LL-2,6-diaminoheptanedioate | cytosol | 2.6.1.- | k141_21_515 | -
DAPDA: N-acetyl-L,L-diaminopimelate deacetylase | H2O + N6-Acetyl-LL-2,6-diaminoheptanedioate ⇌ LL-2,6-Diaminoheptanedioate + Acetate | cytosol | 3.5.1.47 | k141_16_20 | -
DHDPRx_r: Dihydrodipicolinate reductase (NADH) reversible | 2,3-Dihydrodipicolinate + H+ + Nicotinamide adenine dinucleotide - reduced → Nicotinamide adenine dinucleotide + 2,3,4,5-Tetrahydrodipicolinate | cytosol | 1.3.1.26 | k141_20_24 | -